One subsystem of backUp (SysBioChalmers/LiverCellMetabolismSimulation), a genome-scale metabolic model of Homo sapiens: 25 reactions and 19 genes.

reaction | equation | compartment | EC | gene rule | PMID
Medium-Chain Acyl Coenzyme A Dehydrogenase | (13Z)-eicosenoyl-CoA + FAD → FADH2 + trans,cis-2,13-eicosadienoyl-CoA | mitochondrion | 1.3.8.7, 1.3.8.8, 1.3.8.9, 1.3.99.- | ACADVL or ACADL or ACADM or ACAD9 | -
Enoyl Coenzyme A Hydratase | H2O + trans,cis-2,13-eicosadienoyl-CoA → 3(S)-hydroxy-13-cis-eicosenoyl-CoA | mitochondrion | 4.2.1.17 | HADHA or ECHS1 | -
3-Hydroxyacyl Coenzyme A Dehydrogenase | 3(S)-hydroxy-13-cis-eicosenoyl-CoA + NAD+ → 3-oxo-13-cis-eicosenoyl-CoA + H+ + NADH | mitochondrion | 1.1.1.35, 1.1.1.211 | HSD17B10 or HADHA or HADH | -
Acetyl Coenzyme A C-Acyltransferase | 3-oxo-13-cis-eicosenoyl-CoA + CoA → acetyl-CoA + cis-vaccenoyl-CoA | mitochondrion | 2.3.1.16, 1.1.1.211 | HADHA or HADHB or ACAA2 | -
Medium-Chain Acyl Coenzyme A Dehydrogenase | cis-vaccenoyl-CoA + FAD → FADH2 + trans,cis-octadeca-2,11-dienoyl-CoA | mitochondrion | 1.3.8.7, 1.3.8.8, 1.3.8.9, 1.3.99.- | ACADVL or ACADL or ACADM or ACAD9 | -
Enoyl Coenzyme A Hydratase | H2O + trans,cis-octadeca-2,11-dienoyl-CoA → (S)-3-hydroxy-11-cis-octadecenoyl-CoA | mitochondrion | 4.2.1.17 | HADHA or ECHS1 | -
3-Hydroxyacyl Coenzyme A Dehydrogenase | (S)-3-hydroxy-11-cis-octadecenoyl-CoA + NAD+ → 3-oxo-11-cis-octadecenoyl-CoA + H+ + NADH | mitochondrion | 1.1.1.35, 1.1.1.211 | HSD17B10 or HADHA or HADH | -
Acetyl Coenzyme A C-Acyltransferase | 3-oxo-11-cis-octadecenoyl-CoA + CoA → acetyl-CoA + palmitoleoyl-CoA | mitochondrion | 2.3.1.16, 1.1.1.211 | HADHA or HADHB or ACAA2 | -
HMR_3250 | FAD + palmitoleoyl-CoA → FADH2 + trans,cis-hexadeca-2,9-dienoyl-CoA | mitochondrion | 1.3.8.7, 1.3.8.8, 1.3.8.9, 1.3.99.- | ACADVL or ACADL or ACADM or ACAD9 | -
HMR_3252 | H2O + trans,cis-hexadeca-2,9-dienoyl-CoA → (S)-3-hydroxypalmitoleoyl-CoA | mitochondrion | 4.2.1.17 | HADHA or ECHS1 | -
HMR_3254 | (S)-3-hydroxypalmitoleoyl-CoA + NAD+ → 3-oxopalmitoleoyl-CoA + H+ + NADH | mitochondrion | 1.1.1.35, 1.1.1.211 | HSD17B10 or HADHA or HADH | -
HMR_3256 | 3-oxopalmitoleoyl-CoA + CoA → (7Z)-tetradecenoyl-CoA + acetyl-CoA | mitochondrion | 2.3.1.16, 1.1.1.211 | HADHA or HADHB or ACAA2 | -
HMR_3258 | (7Z)-tetradecenoyl-CoA + FAD → FADH2 + trans,cis-myristo-2,7-dienoyl-CoA | mitochondrion | 1.3.8.7, 1.3.8.8, 1.3.8.9, 1.3.99.- | ACADVL or ACADL or ACADM or ACAD9 | -
HMR_3260 | H2O + trans,cis-myristo-2,7-dienoyl-CoA → cis-(3S)-hydroxytetradec-7-enoyl-CoA | mitochondrion | 4.2.1.17 | HADHA or ECHS1 | -
HMR_3262 | cis-(3S)-hydroxytetradec-7-enoyl-CoA + NAD+ → 3-oxomyrist-7-enoyl-CoA + H+ + NADH | mitochondrion | 1.1.1.35, 1.1.1.211 | HSD17B10 or HADHA or HADH | -
HMR_3264 | 3-oxomyrist-7-enoyl-CoA + CoA → (5Z)-dodecenoyl-CoA + acetyl-CoA | mitochondrion | 2.3.1.16, 1.1.1.211 | HADHA or HADHB or ACAA2 | -
HMR_3272 | (2E)-dodecenoyl-CoA ⇌ (5Z)-dodecenoyl-CoA | mitochondrion | 5.3.3.8, 5.3.3.- | ECH1 or ECI1 or ECI2 | -
HMR_3356 | (13Z)-eicosenoyl-CoA + O2 → H2O2 + trans,cis-2,13-eicosadienoyl-CoA | compartment p | 1.3.3.6 | ACOX3 or ACOX1 | -
HMR_3357 | H2O + trans,cis-2,13-eicosadienoyl-CoA → 3(S)-hydroxy-13-cis-eicosenoyl-CoA | compartment p | 4.2.1.17 | EHHADH | -
HMR_3358 | 3(S)-hydroxy-13-cis-eicosenoyl-CoA + NAD+ → 3-oxo-13-cis-eicosenoyl-CoA + H+ + NADH | compartment p | 1.1.1.35, 1.1.1.211 | EHHADH or HSD17B4 | -
HMR_3359 | 3-oxo-13-cis-eicosenoyl-CoA + CoA → acetyl-CoA + cis-vaccenoyl-CoA | compartment p | 2.3.1.16 | ACAA1 or MYO5B | -
HMR_3360 | cis-vaccenoyl-CoA + O2 → H2O2 + trans,cis-octadeca-2,11-dienoyl-CoA | compartment p | 1.3.3.6 | ACOX3 or ACOX1 | -
HMR_3361 | H2O + trans,cis-octadeca-2,11-dienoyl-CoA → (S)-3-hydroxy-11-cis-octadecenoyl-CoA | compartment p | 4.2.1.17 | EHHADH | -
HMR_3362 | (S)-3-hydroxy-11-cis-octadecenoyl-CoA + NAD+ → 3-oxo-11-cis-octadecenoyl-CoA + H+ + NADH | compartment p | 1.1.1.35, 1.1.1.211 | EHHADH or HSD17B4 | -
HMR_3363 | 3-oxo-11-cis-octadecenoyl-CoA + CoA → acetyl-CoA + palmitoleoyl-CoA | compartment p | 2.3.1.16 | ACAA1 or MYO5B | -

Subsystem: Beta oxidation of unsaturated fatty acids (n-7) (mitochondrial)